One subsystem of Pseudomonas_aeruginosa_F5677_SEED_model (liaochen1988/Source_code_for_Pseudomonas_Metabolomics_Paper), a genome-scale metabolic model of Pseudomonas aeruginosa: 20 reactions and 27 genes.
The model file names no subsystems; reactions are grouped by the subsystem or pathway that their identifiers have in BiGG, VMH, KEGG or MetaCyc, so a group may be only a fragment of its pathway.

1. ATP:shikimate 3-phosphotransferase, EC 2.7.1.71
   ATP + Shikimate ⇌ ADP + H+ + 3-phosphoshikimate  (cytosol_0)
   Genes: fig|287.6612.peg.5743

2. Phosphoenolpyruvate 3 phosphoshikimate 5 O 1 carboxyvinyl transferase, EC 2.5.1.19
   3-phosphoshikimate + Phosphoenolpyruvate → 5-O--1-Carboxyvinyl-3-phosphoshikimate + Phosphate  (cytosol_0)
   Genes: unknown gene

3. 5 O 1 Carboxyvinyl 3 phosphoshikimate phosphate lyase chorismate forming, EC 4.2.3.5
   5-O--1-Carboxyvinyl-3-phosphoshikimate → Phosphate + Chorismate  (cytosol_0)
   Genes: fig|287.6612.peg.3739

4. Chorismate pyruvate-lyase (amino-accepting), EC 4.1.3.27
   L-Glutamine + Chorismate → Pyruvate + L-Glutamate + H+ + Anthranilate  (cytosol_0)
   Genes: (fig|287.6612.peg.652 and fig|287.6612.peg.677) or fig|287.6612.peg.4690

5. N 5 Phospho D ribosylanthranilate pyrophosphate phosphoribosyl transferase, EC 2.4.2.18
   Anthranilate + PRPP → PPi + H+ + N-5-phosphoribosyl-anthranilate  (cytosol_0)
   Genes: fig|287.6612.peg.678

6. N-(5-Phospho-beta-D-ribosyl)anthranilate ketol-isomerase, EC 5.3.1.24
   N-5-phosphoribosyl-anthranilate ⇌ 1-(2-carboxyphenylamino)-1-deoxyribulose 5-phosphate  (cytosol_0)
   Genes: fig|287.6612.peg.2050

7. 1 2 Carboxyphenylamino 1 deoxy D ribulose 5 phosphate carboxy lyasecyclizing, EC 4.1.1.48
   H+ + 1-(2-carboxyphenylamino)-1-deoxyribulose 5-phosphate → H2O + CO2 + Indoleglycerol phosphate  (cytosol_0)
   Genes: fig|287.6612.peg.679

8. 1S 2R 1 C indol 3 ylglycerol 3 phosphate D glyceraldehyde 3 phosphate lyase, EC 4.1.2.8, 4.2.1.20
   Indoleglycerol phosphate ⇌ Glyceraldehyde3-phosphate + indol  (cytosol_0)
   Genes: (fig|287.6612.peg.38 and fig|287.6612.peg.37) or fig|287.6612.peg.5954

9. L serine hydro lyase adding indole L tryptophan forming, EC 4.2.1.122, 4.2.1.20
   L-Serine + indol → H2O + L-Tryptophan  (cytosol_0)
   Genes: (fig|287.6612.peg.38 and fig|287.6612.peg.37) or fig|287.6612.peg.5954

10. Chorismate pyruvatemutase, EC 5.4.99.5
   Chorismate → Prephenate  (cytosol_0)
   Genes: fig|287.6612.peg.5893

11. Prephenate:NAD+ oxidoreductase(decarboxylating), EC 1.3.1.12
   NAD + Prephenate → NADH + CO2 + p-hydroxyphenylpyruvate  (cytosol_0)
   Genes: fig|287.6612.peg.2007

12. Prephenate:NADP+ oxidoreductase(decarboxylating), EC 1.3.1.13
   NADP + Prephenate → NADPH + CO2 + p-hydroxyphenylpyruvate  (cytosol_0)
   Genes: fig|287.6612.peg.2007

13. prephenate hydro lyase decarboxylating phenylpyruvate forming, EC 4.2.1.51, 4.2.1.91
   H+ + Prephenate → H2O + CO2 + Phenylpyruvate  (cytosol_0)
   Genes: fig|287.6612.peg.1615 or fig|287.6612.peg.2005

14. L arogenate 2 oxoglutarate aminotransferase, EC 2.6.1.57, 2.6.1.78
   Oxaloacetate + Pretyrosine ⇌ L-Aspartate + Prephenate  (cytosol_0)
   Genes: fig|287.6612.peg.2024 or fig|287.6612.peg.2733 or fig|287.6612.peg.2006 or fig|287.6612.peg.4563

15. chorismate pyruvate lyase amino accepting anthranilate forming, EC 4.1.3.27
   NH3 + Chorismate → H2O + Pyruvate + H+ + Anthranilate  (cytosol_0)
   Genes: (fig|287.6612.peg.677 and fig|287.6612.peg.652) or fig|287.6612.peg.4690

16. Shikimate NADP 3 oxidoreductase, EC 1.1.1.25, 1.1.1.282
   NADP + Shikimate ⇌ NADPH + H+ + 3-Dehydroshikimate  (cytosol_0)
   Genes: fig|287.6612.peg.26 or fig|287.6612.peg.262

17. L arogenate hydro lyase decarboxylating L phenylalanine forming, EC 4.2.1.51, 4.2.1.91
   H+ + Pretyrosine → H2O + CO2 + L-Phenylalanine  (cytosol_0)
   Genes: fig|287.6612.peg.1615

18. Phosphoenolpyruvate D erythrose 4 phosphate C 1 carboxyvinyltransferase phosphate hydrolysing 2 carboxy 2 oxoethyl forming, EC 2.5.1.54, 4.1.2.15
   H2O + Phosphoenolpyruvate + D-Erythrose4-phosphate → Phosphate + DAHP  (cytosol_0)
   Genes: (fig|287.6612.peg.2227 or fig|287.6612.peg.3667) and unknown gene and fig|287.6612.peg.2331

19. 2 Dehydro 3 deoxy D arabino heptonate 7 phosphate phosphate lyase cyclyzing, EC 4.2.3.4
   DAHP → Phosphate + 5-Dehydroquinate  (cytosol_0)
   Genes: fig|287.6612.peg.5742

20. 3-Dehydroquinate hydro-lyase, EC 4.2.1.10
   5-Dehydroquinate → H2O + 3-Dehydroshikimate  (cytosol_0)
   Genes: fig|287.6612.peg.5539 or fig|287.6612.peg.263

Genes: fig|287.6612.peg.38, fig|287.6612.peg.37, fig|287.6612.peg.5954, fig|287.6612.peg.5743, fig|287.6612.peg.2007, fig|287.6612.peg.5742, fig|287.6612.peg.652, fig|287.6612.peg.677, fig|287.6612.peg.4690, fig|287.6612.peg.5893, fig|287.6612.peg.26, fig|287.6612.peg.262, fig|287.6612.peg.1615, fig|287.6612.peg.2005, fig|287.6612.peg.3739, fig|287.6612.peg.2024, fig|287.6612.peg.2733, fig|287.6612.peg.2006, fig|287.6612.peg.4563, fig|287.6612.peg.2050, fig|287.6612.peg.678, fig|287.6612.peg.5539, fig|287.6612.peg.263, fig|287.6612.peg.2227, fig|287.6612.peg.3667, fig|287.6612.peg.2331, fig|287.6612.peg.679

Subsystem: Phenylalanine, tyrosine and tryptophan biosynthesis